AGORA2 Pseudomonas putida TRO1: genome-scale metabolic model of Pseudomonas putida TRO1 (version 2.01)
AGORA2 reconstructs the metabolism of human-associated microbes: drafts from KBase/ModelSEED refined with the DEMETER pipeline (Heinken et al. 2023, PMID 36658342).

The model has 1724 reactions, 1450 metabolites and 1038 genes. Metabolites by compartment: cytoplasm 1126, extracellular 162, periplasm 162.
Reactions are grouped by the subsystem they have in other AGORA2 strains.

Subsystems (reactions, genes):
- Transport, periplasmatic: 359, 0
- Glycerophospholipid metabolism: 181, 24
- Exchange/demand reaction: 178, 106
- Fatty acid synthesis: 121, 30
- Nucleotide interconversion: 60, 35
- Valine, leucine, and isoleucine metabolism: 48, 40
- Arginine and proline metabolism: 36, 47
- Vitamin B12 metabolism: 33, 30
- Lipopolysaccharide biosynthesis: 30, 21
- Glycolysis/gluconeogenesis: 28, 49
- Citric acid cycle: 24, 28
- Glycine, serine, alanine, and threonine metabolism: 24, 41
- Methionine and cysteine metabolism: 23, 36
- Pentose phosphate pathway: 23, 23
- Folate metabolism: 23, 26
- Respiration: 23, 20
- Cell wall biosynthesis: 23, 21
- Ubiquinone and other terpenoid-quinone biosynthesis: 20, 9
- Lysine metabolism: 19, 17
- Histidine metabolism: 19, 29
- Phenylalanine metabolism: 19, 40
- Pyruvate metabolism: 18, 33
- Peptide metabolism: 18, 4
- Glyoxylate and dicarboxylate metabolism: 17, 39
- NAD metabolism: 16, 17
- Pyrimidine catabolism: 16, 11
- Biotin metabolism: 15, 7
- Vitamin B2 metabolism: 14, 17
- Terpenoid backbone biosynthesis: 14, 8
- Vitamin B6 metabolism: 13, 17
- Thiamine metabolism: 13, 14
- Butanoate metabolism: 12, 17
- Purine catabolism: 12, 13
- CoA synthesis: 12, 12
- Purine synthesis: 12, 11
- Benzoate degradation: 11, 20
- Glutamate metabolism: 11, 21
- Tryptophan metabolism: 10, 17
- Alanine and aspartate metabolism: 10, 28
- Fatty acid oxidation: 9, 9
- Pyrimidine synthesis: 9, 18
- Heme synthesis: 9, 8
- Drug metabolism: 8, 3
- Glutathione metabolism: 8, 10
- Propanoate metabolism: 8, 20
- Aminosugar metabolism: 8, 9
- Starch and sucrose metabolism: 8, 6
- Nitrogen metabolism: 8, 4
- Tyrosine metabolism: 7, 19
- Urea cycle: 7, 11
- Sulfur metabolism: 7, 12
- Fructose and mannose metabolism: 6, 8
- Beta-alanine metabolism: 5, 15
- Unassigned: 5, 7
- Pentose and glucuronate interconversions: 4, 6
- Nucleotide salvage pathway: 4, 4
- Ascorbate and aldarate metabolism: 4, 3
- Tetrahydrobiopterin metabolism: 4, 5
- Inositol phosphate metabolism: 4, 2
- Cholesterol metabolism: 3, 2
- Naphthalene degradation: 3, 1
- ROS detoxification: 3, 10
- Polycyclic aromatic hydrocarbon degradation: 2, 1
- Transport, extracellular: 2, 1
- Nucleotide sugar metabolism: 2, 3
- Galactose metabolism: 2, 4
- tRNA Charging: 2, 2
- Selenoamino acid metabolism: 2, 2
- Reactions with no subsystem: 2, 1
- Others: 2, 3
- Carbon fixation pathways in prokaryotes: 1, 4
- Phosphonate and phosphinate metabolism: 1, 1
- Aminobenzoate degradation: 1, 3
- Vitamin C metabolism: 1, 1
- Miscellaneous: 1, 1
- Biosynthesis of siderophore group nonribosomal peptides: 1, 3
- Aminophosphonate metabolism: 1, 1
- Oxidative phosphorylation: 1, 1
- Lipoate metabolism: 1, 1